Cardiolipin Biosynthesis CL(i-14:0/i-16:0/24:0/24:0) (SMP0447151)

Organism: Homo sapiens
Category: Metabolite Pathway / Metabolic

Description
Cardiolipin (CL) is an important component of the inner mitochondrial membrane where it constitutes about 20% of the total lipid composition. It is essential for the optimal function of numerous enzymes that are involved in mitochondrial energy metabolism (Wikipedia). Cardiolipin biosynthesis occurs mainly in the mitochondria, but there also exists an alternative synthesis route for CDP-diacylglycerol that takes place in the endoplasmic reticulum. This second route may supplement this pathway. All membrane-localized enzymes are coloured dark green in the image. First, dihydroxyacetone phosphate (or glycerone phosphate) from glycolysis is used by the cytosolic enzyme glycerol-3-phosphate dehydrogenase [NAD(+)] to synthesize sn-glycerol 3-phosphate. Second, the mitochondrial outer membrane enzyme glycerol-3-phosphate acyltransferase esterifies an acyl-group to the sn-1 position of sn-glycerol 3-phosphate to form 1-acyl-sn-glycerol 3-phosphate (lysophosphatidic acid or LPA). Third, the enzyme 1-acyl-sn-glycerol-3-phosphate acyltransferase converts LPA into phosphatidic acid (PA or 1,2-diacyl-sn-glycerol 3-phosphate) by esterifying an acyl-group to the sn-2 position of the glycerol backbone. PA is then transferred to the inner mitochondrial membrane to continue cardiolipin synthesis. Fourth, magnesium-dependent phosphatidate cytidylyltransferase catalyzes the conversion of PA into CDP-diacylglycerol. Fifth, CDP-diacylglycerol--glycerol-3-phosphate 3-phosphatidyltransferase synthesizes phosphatidylglycerophosphate (PGP). Sixth, phosphatidylglycerophosphatase and protein-tyrosine phosphatase dephosphorylates PGP to form phosphatidylglycerol (PG). Last, cardiolipin synthase catalyzes the synthesis of cardiolipin by transferring a phosphatidyl group from a second CDP-diacylglycerol to PG. It requires a divalent metal cation cofactor.

References
PMID 16678169, PMID 21173190, PMID 22409430, PMID 18238778, PMID 24549054, PMID 7772607, PMID 14702039, PMID 17974005